Nucleotide Salvage Pathway in Ralstonia pickettii 12J
Subsystem of EMBL GEMs Ralstonia pickettii 12J, a genome-scale metabolic model of Ralstonia pickettii 12J. It holds 90 reactions and 65 genes.
The model file names no subsystems; reactions are grouped by the subsystem or pathway that their identifiers have in BiGG, VMH, KEGG or MetaCyc, so a group may be only a fragment of its pathway.

1. 2',3'-cyclic-nucleotide phosphodiesterase (UMP) (periplasm) (23PDE2pp), EC 3.1.4.16
   2',3'-Cyclic UMP + H2O -> 3'-UMP + H+  (periplasm)
   Genes: WP_012436752.1

2. 3'-nucleotidase (UMP) (periplasm) (3NTD2pp), EC 3.1.3.6
   3'-UMP + H2O -> Phosphate + Uridine  (periplasm)
   Genes: WP_012436752.1

3. 2',3'-cyclic-nucleotide phosphodiesterase (CMP) (periplasm) (23PDE4pp), EC 3.1.4.16
   2',3'-Cyclic CMP + H2O -> 3'-cmp + H+  (periplasm)
   Genes: WP_012436752.1

4. 3'-nucleotidase (CMP) (periplasm) (3NTD4pp), EC 3.1.3.6
   3'-cmp + H2O -> Cytidine + Phosphate  (periplasm)
   Genes: WP_012436752.1

5. 2',3'-cyclic-nucleotide phosphodiesterase (AMP) (periplasm) (23PDE7pp), EC 3.1.4.16
   2',3'-Cyclic AMP + H2O -> 3'-AMP + H+  (periplasm)
   Genes: WP_012436752.1

6. 3'-nucleotidase (AMP) (periplasm) (3NTD7pp), EC 3.1.3.6
   3'-AMP + H2O -> Adenosine + Phosphate  (periplasm)
   Genes: WP_012436752.1

7. 2',3'-cyclic-nucleotide phosphodiesterase (GMP) (periplasm) (23PDE9pp), EC 3.1.4.16
   2',3'-Cyclic GMP + H2O -> 3'-GMP + H+  (periplasm)
   Genes: WP_012436752.1

8. 3'-nucleotidase (GMP) (periplasm) (3NTD9pp), EC 3.1.3.6
   3'-GMP + H2O -> Guanosine + Phosphate  (periplasm)
   Genes: WP_012436752.1

9. Adenylate kinase (ADK1), EC 2.7.4.3
   AMP + ATP <-> 2 ADP  (cytosol)
   Genes: WP_004631799.1

10. ADPribose diphosphatase (ADPRDP), EC 3.6.1.13
   ADPribose + H2O -> AMP + 2 H+ + Alpha-D-Ribose 5-phosphate  (cytosol)
   Genes: WP_004629372.1 or WP_004630779.1 or WP_009239351.1 or WP_012435893.1

11. AMP nucleosidase (AMPN), EC 3.2.2.4
   AMP + H2O -> Adenine + Alpha-D-Ribose 5-phosphate  (cytosol)
   Genes: WP_004628021.1

12. Adenine phosphoribosyltransferase (ADPT), EC 2.4.2.8
   Adenine + 5-Phospho-alpha-D-ribose 1-diphosphate -> AMP + Diphosphate  (cytosol)
   Genes: WP_009239179.1

13. Ap4A synthetase (AP4AS), EC 2.7.7
   2 ATP + H+ -> P1,P4-Bis(5'-adenosyl) tetraphosphate + Diphosphate  (cytosol)
   Genes: WP_012435210.1

14. Ap4A hydrolase (AP4AH), EC 3.6.1.41
   P1,P4-Bis(5'-adenosyl) tetraphosphate + H2O -> 2 ADP + 2 H+  (cytosol)
   Genes: WP_012430661.1 or WP_012435027.1

15. ATP amine hydrolysis (spontaneous) (ATPHs), EC 3.5.4.18
   ATP + H+ + H2O -> ITP + Ammonium  (cytosol)
   Genes: none (spontaneous)

16. Adentylate kinase (ITP) (ADK4)
   AMP + ITP <-> ADP + IDP  (cytosol)

17. Nucleoside-triphosphatase (ITP) (NTP10), EC 3.6.1.5
   H2O + ITP -> H+ + IDP + Phosphate  (cytosol)
   Genes: WP_012435157.1

18. Nucleoside triphosphate pyrophosphorylase (itp) (NTPP9), EC 3.6.1.8
   H2O + ITP -> H+ + IMP + Diphosphate  (cytosol)
   Genes: WP_009241118.1

19. 5'-nucleotidase (IMP) (NTD11), EC 3.1.3.5
   H2O + IMP -> Inosine + Phosphate  (cytosol)
   Genes: WP_004626282.1

20. Inosine hydrolase (INSH), EC 3.2.2.8
   H2O + Inosine -> Hypoxanthine + D-Ribose  (cytosol)

21. Hypoxanthine dehydrogenase (HXAND), EC 1.17.1.4
   H2O + Hypoxanthine + NAD+ -> H+ + NADH + Xanthine  (cytosol)
   Genes: D7S52_RS08335 [WP_004626801_1] or WP_012430761.1 or WP_012436634.1 or (WP_012436082.1 and WP_012436083.1)

22. Xanthine dehydrogenase (XAND), EC 1.17.1.4
   H2O + NAD+ + Xanthine -> H+ + NADH + Urate  (cytosol)
   Genes: D7S52_RS08335 [WP_004626801_1] or WP_012430761.1 or WP_012436634.1 or (WP_012436082.1 and WP_012436083.1)

23. Xanthine phosphoribosyltransferase (XPPT), EC 2.4.2.8
   5-Phospho-alpha-D-ribose 1-diphosphate + Xanthine -> Diphosphate + Xanthosine 5'-phosphate  (cytosol)
   Genes: WP_004626329.1

24. 5'-nucleotidase (XMP) (NTD10), EC 3.1.3.5
   H2O + Xanthosine 5'-phosphate -> Phosphate + Xanthosine  (cytosol)
   Genes: WP_004626282.1

25. Hypoxanthine phosphoribosyltransferase (Hypoxanthine) (HXPRT), EC 2.4.2.8
   Hypoxanthine + 5-Phospho-alpha-D-ribose 1-diphosphate -> IMP + Diphosphate  (cytosol)
   Genes: WP_004626329.1 or WP_004633004.1

26. Purine-nucleoside phosphorylase (Deoxyinosine) (PUNP6), EC 2.4.2.4
   Deoxyinosine + Phosphate <-> 2-Deoxy-D-ribose 1-phosphate + Hypoxanthine  (cytosol)

27. Deoxyuridine phosphorylase (DURIPP), EC 2.4.2.4
   Deoxyuridine + Phosphate <-> 2-Deoxy-D-ribose 1-phosphate + Uracil  (cytosol)
   Genes: WP_012430386.1

28. Thymidine phosphorylase (TMDPP), EC 2.4.2.4
   Phosphate + Thymidine <-> 2-Deoxy-D-ribose 1-phosphate + Thymine  (cytosol)
   Genes: WP_012430386.1

29. Uracil phosphoribosyltransferase (UPPRT), EC 2.4.2.9
   5-Phospho-alpha-D-ribose 1-diphosphate + Uracil -> Diphosphate + UMP  (cytosol)
   Genes: WP_009241133.1 or WP_012435024.1

30. 5'-nucleotidase (UMP) (NTD2), EC 3.1.3.5
   H2O + UMP -> Phosphate + Uridine  (cytosol)
   Genes: WP_004626282.1

31. UMP kinase (UMPK), EC 2.7.4.4
   ATP + UMP <-> ADP + UDP  (cytosol)
   Genes: WP_004629197.1 or pyrH [WP_009238238_1]

32. Cytosine deaminase (CSND), EC 3.5.4.1
   Cytosine + H+ + H2O -> Ammonium + Uracil  (cytosol)
   Genes: WP_004626767.1

33. Cytidylate kinase (CMP) (CYTK1), EC 2.7.4.25
   ATP + CMP <-> ADP + CDP  (cytosol)
   Genes: WP_004629197.1

34. Nucleoside-diphosphate kinase (ATP:CDP) (NDPK3), EC 2.7.4.6
   ATP + CDP <-> ADP + CTP  (cytosol)
   Genes: ndk [WP_004626298_1]

35. Nucleoside-triphosphatase (CTP) (NTP5), EC 3.6.1.5
   CTP + H2O -> CDP + H+ + Phosphate  (cytosol)
   Genes: WP_012435157.1

36. Ribonucleoside-diphosphate reductase (CDP) (RNDR3), EC 1.17.4.1
   CDP + Reduced thioredoxin -> DCDP + H2O + Oxidized thioredoxin  (cytosol)
   Genes: trxA [WP_004626253_1] or WP_012430401.1 or WP_012435099.1 or (WP_004632983.1 and WP_004632986.1)

37. Cytidylate kinase (dCMP) (CYTK2), EC 2.7.4.25
   ATP + DCMP <-> ADP + DCDP  (cytosol)
   Genes: WP_004629197.1

38. Nucleoside-diphosphate kinase (ATP:dCDP) (NDPK7), EC 2.7.4.6
   ATP + DCDP <-> ADP + DCTP  (cytosol)
   Genes: ndk [WP_004626298_1]

39. DCTP deaminase (DCTPD), EC 3.5.4.13
   DCTP + H+ + H2O -> DUTP + Ammonium  (cytosol)
   Genes: WP_009241249.1

40. DUTP diphosphatase (DUTPDP), EC 3.6.1.23
   DUTP + H2O -> DUMP + H+ + Diphosphate  (cytosol)
   Genes: WP_004631959.1

41. 5'-nucleotidase (dUMP) (NTD1), EC 3.1.3.89
   DUMP + H2O -> Deoxyuridine + Phosphate  (cytosol)
   Genes: WP_004626282.1

42. Deoxyuridine kinase (ATP:Deoxyuridine) (DURIK1), EC 2.7.1.21
   ATP + Deoxyuridine -> ADP + DUMP + H+  (cytosol)

43. Thymidylate synthase (TMDS), EC 2.1.1.45
   DUMP + 5,10-Methylenetetrahydrofolate -> 7,8-Dihydrofolate + DTMP  (cytosol)
   Genes: WP_004626279.1 or WP_012435162.1

44. DTMP kinase (DTMPK), EC 2.7.4.9
   ATP + DTMP <-> ADP + DTDP  (cytosol)
   Genes: WP_004626900.1

45. Nucleoside-diphosphate kinase (ATP:dTDP) (NDPK4), EC 2.7.4.6
   ATP + DTDP <-> ADP + DTTP  (cytosol)
   Genes: ndk [WP_004626298_1]

46. 5'-nucleotidase (dTMP) (NTD5), EC 3.1.3.89
   DTMP + H2O -> Phosphate + Thymidine  (cytosol)
   Genes: WP_004626282.1

47. Thymidine kinase (ATP:thymidine) (TMDK1), EC 2.7.1.21
   ATP + Thymidine -> ADP + DTMP + H+  (cytosol)

48. Uridylate kinase (dUMP) (URIDK2r), EC 2.7.4.9
   ATP + DUMP <-> ADP + DUDP  (cytosol)
   Genes: WP_004626900.1 or pyrH [WP_009238238_1]

49. Nucleoside-diphosphate kinase (ATP:dUDP) (NDPK6), EC 2.7.4.6
   ATP + DUDP <-> ADP + DUTP  (cytosol)
   Genes: ndk [WP_004626298_1]

50. Nucleoside triphosphate pyrophosphorylase (dctp) (NTPP3), EC 3.6.1.65
   DCTP + H2O -> DCMP + H+ + Diphosphate  (cytosol)
   Genes: WP_012436461.1

51. 5'-nucleotidase (dCMP) (NTD3), EC 3.1.3.89
   DCMP + H2O -> Deoxycytidine + Phosphate  (cytosol)
   Genes: WP_004626282.1

52. Deoxycytidine deaminase (DCYTD), EC 3.5.4.5
   Deoxycytidine + H+ + H2O -> Deoxyuridine + Ammonium  (cytosol)

53. Nucleoside triphosphate pyrophosphorylase (ctp) (NTPP4), EC 3.6.1.8
   CTP + H2O -> CMP + H+ + Diphosphate  (cytosol)
   Genes: WP_012436461.1

54. Ribonucleoside triphosphate reductase  CTP (RNTR3), EC 1.17.4.2
   CTP + Reduced thioredoxin -> DCTP + H2O + Oxidized thioredoxin  (cytosol)
   Genes: WP_012430617.1

55. Ribonucleoside-triphosphate reductase (CTP) (flavodoxin) (RNTR3c)
   CTP + Flavodoxin (reduced) - obsolete -> DCTP + H2O + Flavodoxin (oxidized) - obsolete  (cytosol)

56. Diguanylate cyclase (DGUNC)
   2 GTP -> 2 Diphosphate + Cyclic diguanosine monophosphate  (cytosol)
   Genes: ompR [WP_004627064_1] or WP_004633824.1 or WP_009239113.1 or WP_009241293.1 or WP_012430081.1 or WP_012430206.1 or WP_012430271.1 or WP_012430639.1 or WP_012430648.1 or WP_012430711.1 or WP_012434977.1 or WP_012434982.1 or WP_012436467.1 or WP_012436468.1

57. GTP amine hydrolysis (spontaneous) (GTPHs)
   GTP + H+ + H2O -> Ammonium + XTP  (cytosol)
   Genes: none (spontaneous)

58. Nucleoside triphosphate pyrophosphorylase (xtp) (NTPP11), EC 3.6.1.66
   H2O + XTP -> H+ + Diphosphate + Xanthosine 5'-phosphate  (cytosol)
   Genes: WP_009241118.1

59. Guanine deaminase (GUAD), EC 3.5.4.3
   Guanine + H+ + H2O -> Ammonium + Xanthine  (cytosol)
   Genes: WP_012436086.1

60. Guanine phosphoribosyltransferase (GUAPRT), EC 2.4.2.8
   Guanine + 5-Phospho-alpha-D-ribose 1-diphosphate -> GMP + Diphosphate  (cytosol)
   Genes: WP_004626329.1 or WP_004633004.1

61. Guanylate kinase (GMP:ATP) (GK1), EC 2.7.4.8
   ATP + GMP <-> ADP + GDP  (cytosol)
   Genes: WP_004630931.1

62. 5'-nucleotidase (GMP) (NTD9), EC 3.1.3.5
   GMP + H2O -> Guanosine + Phosphate  (cytosol)
   Genes: WP_004626282.1

63. Linear diguanylate phosphodiesterase (LDGUNPD)
   H2O + 5-Phosphoguanylyl(3->5)guanosine -> 2 GMP + H+  (cytosol)

64. Nucleoside-diphosphate kinase (ATP:GDP) (NDPK1), EC 2.7.4.6
   ATP + GDP <-> ADP + GTP  (cytosol)
   Genes: ndk [WP_004626298_1]

65. Nucleoside-diphosphate kinase (ATP:UDP) (NDPK2), EC 2.7.4.6
   ATP + UDP <-> ADP + UTP  (cytosol)
   Genes: ndk [WP_004626298_1]

66. Ribonucleoside triphosphate reductase  UTP (RNTR4), EC 1.17.4.2
   Reduced thioredoxin + UTP -> DUTP + H2O + Oxidized thioredoxin  (cytosol)
   Genes: WP_012430617.1

67. Nicotinate-nucleotide adenylyltransferase (NNATr), EC 2.7.7.18
   ATP + H+ + Nicotinate D-ribonucleotide <-> Deamino-NAD+ + Diphosphate  (cytosol)
   Genes: WP_009241137.1

68. 5'-nucleotidase (dIMP) (NTD12)
   DIMP + H2O -> Deoxyinosine + Phosphate  (cytosol)
   Genes: WP_004626282.1

69. 5'-nucleotidase (CMP) (NTD4), EC 3.1.3.91
   CMP + H2O -> Cytidine + Phosphate  (cytosol)
   Genes: WP_004626282.1

70. 5'-nucleotidase (AMP) (NTD7), EC 3.1.3.5
   AMP + H2O -> Adenosine + Phosphate  (cytosol)
   Genes: WP_004626282.1

71. Adenosine deaminase (ADA), EC 3.5.4.4
   Adenosine + H+ + H2O -> Inosine + Ammonium  (cytosol)
   Genes: WP_012436085.1

72. Adenosine kinase (ADNK1), EC 2.7.1.74
   Adenosine + ATP -> ADP + AMP + H+  (cytosol)
   Genes: WP_012436436.1

73. Nucleoside-triphosphatase (GTP) (NTP3), EC 3.6.5.6
   GTP + H2O -> GDP + H+ + Phosphate  (cytosol)
   Genes: WP_012435157.1

74. Nucleoside triphosphate pyrophosphorylase (gtp) (NTPP2), EC 3.6.1.8
   GTP + H2O -> GMP + H+ + Diphosphate  (cytosol)
   Genes: WP_012436461.1

75. 3',5'-cyclic-nucleotide phosphodiesterase (PDE1), EC 3.1.4.53
   CAMP + H2O -> AMP + H+  (cytosol)
   Genes: WP_012430032.1 or WP_012430610.1 or WP_024541688.1

76. Ribonucleoside-diphosphate reductase (ADP) (RNDR1), EC 1.17.4.1
   ADP + Reduced thioredoxin -> DADP + H2O + Oxidized thioredoxin  (cytosol)
   Genes: trxA [WP_004626253_1] or WP_012430401.1 or WP_012435099.1 or (WP_004632983.1 and WP_004632986.1)

77. Deoxyadenylate kinase (DADK), EC 2.7.4.3
   ATP + DAMP <-> ADP + DADP  (cytosol)
   Genes: WP_004631799.1 or WP_012436826.1

78. Nucleoside-diphosphate kinase (ATP:dADP) (NDPK8), EC 2.7.4.6
   ATP + DADP <-> ADP + DATP  (cytosol)
   Genes: ndk [WP_004626298_1]

79. Nucleoside triphosphate pyrophosphorylase (datp) (NTPP5), EC 3.6.1.19
   DATP + H2O -> DAMP + H+ + Diphosphate  (cytosol)
   Genes: WP_004633244.1

80. 5'-nucleotidase (dAMP) (NTD6), EC 3.1.3.89
   DAMP + H2O -> Deoxyadenosine + Phosphate  (cytosol)
   Genes: WP_004626282.1

81. Deoxyadenosine deaminase (DADA), EC 3.5.4.4
   Deoxyadenosine + H+ + H2O -> Deoxyinosine + Ammonium  (cytosol)
   Genes: WP_012436085.1

82. Ribonucleoside-diphosphate reductase (GDP) (RNDR2), EC 1.17.4.1
   GDP + Reduced thioredoxin -> DGDP + H2O + Oxidized thioredoxin  (cytosol)
   Genes: trxA [WP_004626253_1] or WP_012430401.1 or WP_012435099.1 or (WP_004632983.1 and WP_004632986.1)

83. Deoxyguanylate kinase (dGMP:ATP) (DGK1), EC 2.7.4.8
   ATP + DGMP <-> ADP + DGDP  (cytosol)
   Genes: WP_004630931.1

84. Nucleoside-diphosphate kinase (ATP:dGDP) (NDPK5), EC 2.7.4.6
   ATP + DGDP <-> ADP + DGTP  (cytosol)
   Genes: ndk [WP_004626298_1]

85. Nucleoside triphosphate pyrophosphorylase (dgtp) (NTPP1), EC 3.6.1.19
   DGTP + H2O -> DGMP + H+ + Diphosphate  (cytosol)
   Genes: WP_012436461.1

86. 5'-nucleotidase (dGMP) (NTD8), EC 3.1.3.89
   DGMP + H2O -> Deoxyguanosine + Phosphate  (cytosol)
   Genes: WP_004626282.1

87. Nucleoside triphosphate tripolyhydrolase (NTPTP1), EC 3.1.5.1
   DGTP + H2O -> Deoxyguanosine + Inorganic triphosphate  (cytosol)
   Genes: WP_012436568.1

88. Ribonucleoside-diphosphate reductase (UDP) (RNDR4), EC 1.17.4.1
   Reduced thioredoxin + UDP -> DUDP + H2O + Oxidized thioredoxin  (cytosol)
   Genes: trxA [WP_004626253_1] or WP_012430401.1 or WP_012435099.1 or (WP_004632983.1 and WP_004632986.1)

89. Ribonucleoside triphosphate reductase  ATP (RNTR1), EC 1.17.4.2
   ATP + Reduced thioredoxin -> DATP + H2O + Oxidized thioredoxin  (cytosol)
   Genes: WP_012430617.1

90. Ribonucleoside triphosphate reductase  GTP (RNTR2), EC 1.17.4.2
   GTP + Reduced thioredoxin -> DGTP + H2O + Oxidized thioredoxin  (cytosol)
   Genes: WP_012430617.1

Genes: WP_012436752.1, WP_012436085.1, WP_004631799.1, WP_012436436.1, WP_004629372.1, WP_004630779.1, WP_009239351.1, WP_012435893.1, WP_009239179.1, WP_004628021.1, WP_012430661.1, WP_012435027.1, WP_012435210.1, WP_004626767.1, WP_004629197.1, WP_012436826.1, WP_009241249.1, WP_004630931.1, ompR, WP_004633824.1, WP_009239113.1, WP_009241293.1, WP_012430081.1, WP_012430206.1, WP_012430271.1, WP_012430639.1, WP_012430648.1, WP_012430711.1, WP_012434977.1, WP_012434982.1, WP_012436467.1, WP_012436468.1, WP_004626900.1, WP_012430386.1, WP_004631959.1, WP_012436086.1, WP_004626329.1, WP_004633004.1, D7S52_RS08335, WP_012430761.1, WP_012436634.1, WP_012436082.1, WP_012436083.1, ndk, WP_009241137.1, WP_004626282.1, WP_012435157.1, WP_012436461.1, WP_009241118.1, WP_004633244.1, WP_012436568.1, WP_012430032.1, WP_012430610.1, WP_024541688.1, trxA, WP_012430401.1, WP_012435099.1, WP_004632983.1, WP_004632986.1, WP_012430617.1, WP_004626279.1, WP_012435162.1, pyrH, WP_009241133.1, WP_012435024.1